Peptidoglycan biosynthesis in Salmonella enterica subsp. enterica serovar Typhimurium str. LT2
Subsystem of KBase model GCF_000006945.2, a genome-scale metabolic model of Salmonella enterica subsp. enterica serovar Typhimurium str. LT2. It holds 7 reactions and 4 genes.
The model file names no subsystems; reactions are grouped by the subsystem or pathway that their identifiers have in BiGG, VMH, KEGG or MetaCyc, so a group may be only a fragment of its pathway.

1. Undecaprenyl-diphosphate phosphohydrolase, EC 3.6.1.27
   H2O + Bactoprenyl diphosphate → Phosphate + 2 H+ + Undecaprenylphosphate  (cytosol)
   Genes: bacA

2. UDPMurAc(oyl-L-Ala-D-gamma-Glu-L-Lys-D-Ala-D-Ala):undecaprenyl-phosphate phospho-N-acetylmuramoyl-pentapeptide-transferase, EC 2.7.8.13
   Undecaprenylphosphate + UDPMurAc(oyl-L-Ala-D-gamma-Glu-L-Lys-D-Ala-D-Ala) ⇌ UMP + MurAc(oyl-L-Ala-D-gamma-Glu-L-Lys-D-Ala-D-Ala)-diphospho- undecaprenol  (cytosol)
   Genes: mraY

3. UDP-N-acetylmuramoyl-L-alanyl-gamma-D-glutamyl-meso-2,6-diaminopimeloyl-D-alanyl-D-alanine:undecaprenyl-phosphate phospho-N-acetylmuramoyl-pentapeptide-transferase, EC 2.7.8.13
   Undecaprenylphosphate + UDP-N-acetylmuramoyl-L-alanyl-D-glutamyl-6-carboxy-L-lysyl-D-alanyl- D-alanine ⇌ UMP + Undecaprenyl-diphospho-N-acetylmuramoyl-L-alanyl-D-glutamyl-meso-2-6-diaminopimeloyl-D-alanyl-D-alanine  (cytosol)
   Genes: mraY

4. UDP-N-acetyl-D-glucosamine:undecaprenyl-diphospho-N-acetylmuramoyl-L-alanyl-gamma-D-glutamyl-meso-2,6-diaminopimeloyl-D-alanyl-D-alanine 4-beta-N-acetylglucosaminlytransferase, EC 2.4.1.227
   UDP-N-acetylglucosamine + Undecaprenyl-diphospho-N-acetylmuramoyl-L-alanyl-D-glutamyl-meso-2-6-diaminopimeloyl-D-alanyl-D-alanine ⇌ UDP + Undecaprenyl-diphospho-N-acetylmuramoyl--N-acetylglucosamine-L-ala-D-glu-meso-2-6-diaminopimeloyl-D-ala-D-ala  (cytosol)
   Genes: murG

5. Undecaprenyl-diphospho-N-acetylmuramoyl-(N-acetylglucosamine)-, EC 6.3.1.2
   ATP + NH3 + Undecaprenyl-diphospho-N-acetylmuramoyl--N-acetylglucosamine-L-ala-D-glu-meso-2-6-diaminopimeloyl-D-ala-D-ala → ADP + Phosphate + H+ + Undecaprenyl-diphospho-N-acetylmuramoyl-(N-acetylglucosamine)-L-alanyl-D-glutaminyl-meso-2,6-diaminopimeloyl-D-alanyl-D-alanine  (cytosol)
   Genes: glnA

6. UDP-N-acetyl-D-glucosamine:N-acetyl-alpha-D-muramyl(oyl-L-Ala-gamma-D-Glu-L-Lys-D-Ala-D-Ala)-diphosphoundecaprenol 4-beta-N-acetylglucosaminlytransferase, EC 2.4.1.227
   UDP-N-acetylglucosamine + MurAc(oyl-L-Ala-D-gamma-Glu-L-Lys-D-Ala-D-Ala)-diphospho- undecaprenol ⇌ UDP + Undecaprenyl-diphospho-N-acetylmuramoyl-(N-acetylglucosamine)-L-alanyl-gamma-D-glutamyl-L-lysyl-D-alanyl-D-alanine  (cytosol)
   Genes: murG

7. Undecaprenyl-diphospho-N-acetylmuramoyl-(N-acetylglucosamine)-L-alanyl-gamma-D-glutamyl-L-lysyl-D-alanyl-D-alanine:ammonia ligase (ADP-forming), EC 6.3.5.-
   ATP + NH3 + Undecaprenyl-diphospho-N-acetylmuramoyl-(N-acetylglucosamine)-L-alanyl-gamma-D-glutamyl-L-lysyl-D-alanyl-D-alanine → ADP + Phosphate + H+ + Undecaprenyl-diphospho-N-acetylmuramoyl-(N-acetylglucosamine)-L-alanyl-D-isoglutaminyl-L-lysyl-D-alanyl-D-alanine  (cytosol)
   Genes: glnA